One subsystem of P1_C10 (Mvgnu/glyclact), a genome-scale metabolic model of an organism or community that the file does not name: 7 reactions.
The model file names no subsystems; reactions are grouped by the subsystem or pathway that their identifiers have in BiGG, VMH, KEGG or MetaCyc, so a group may be only a fragment of its pathway.

- Benzyl alcohol + Nicotinamide adenine dinucleotide ⇌ Benzaldehyde + H+ + Nicotinamide adenine dinucleotide - reduced in the cytosol. Benzyl alcohol dehydrogenase (EC 1.1.1.1, 1.1.1.21, 1.1.1.90), no gene assigned. KEGG R01487, R01763; MetaNetX MNXR96362.
- Fumarate + Toluene ⇌ Benzylsuccinate in the cytosol. Benzylsuccinate synthase (EC 4.1.99.11), no gene assigned. Rhea 10416, 10417; KEGG R05598; MetaNetX MNXR96369.
- Benzylsuccinate + Succinyl-CoA ⇌ Benzylsuccinyl-CoA + Succinate in the cytosol. Benzylsuccinate CoA-transferase (EC 2.8.3.15), no gene assigned. Rhea 16469, 16470; KEGG R05588; MetaNetX MNXR96368.
- Benzylsuccinyl-CoA + Flavin adenine dinucleotide oxidized ⇌ Flavin adenine dinucleotide reduced + E-Phenylitaconyl-CoA in the cytosol. Benzylsuccinyl-CoA dehydrogenase, no gene assigned. Rhea 20876, 20877; MetaNetX MNXR96367.
- H2O + E-Phenylitaconyl-CoA ⇌ (Hydroxymethylphenyl)succinyl-CoA in the cytosol. Phenylitaconyl-CoA hydratase (EC 4.2.1.-), no gene assigned. KEGG R05599; MetaNetX MNXR102822.
- (Hydroxymethylphenyl)succinyl-CoA + Nicotinamide adenine dinucleotide ⇌ H+ + Nicotinamide adenine dinucleotide - reduced + O-Succinylbenzoyl-CoA in the cytosol. 2-[hydroxy(phenyl)methyl]-succinyl-CoA dehydrogenase, no gene assigned. MetaNetX MNXR100668.
- 4-Hydroxy-benzyl alcohol [periplasm] + Menaquinone 8 [cytosol] → 4-Hydroxybenzaldehyde [periplasm] + Menaquinol 8 [cytosol]. P-cresol methylhydroxylase / 4-hydroxybenzyl alcohol dehydrogenase(membrane bound, enzyme), no gene assigned. MetaNetX MNXR102414.

Subsystem: Aromatic Compound degradation